Cardiolipin Biosynthesis CL(16:1(9Z)/18:1(9Z)/22:6(4Z,7Z,10Z,13Z,16Z,19Z)/18:1(11Z)) (SMP0027731, PW028608)

Organism: Homo sapiens
Category: Metabolite Pathway / Metabolic

Reactions
1. NADH + Dihydroxyacetone phosphate + Hydrogen Ion => NAD + Glycerol 3-phosphate; enzyme: Glycerol-3-phosphate dehydrogenase [NAD(+)], cytoplasmic (GPD1)
2. Palmitoleyl-CoA + Glycerol 3-phosphate => Coenzyme A + LPA(16:1(9Z)/0:0); enzyme: Glycerol-3-phosphate acyltransferase 1, mitochondrial (GPAM)
3. LPA(16:1(9Z)/0:0) + Oleoyl-CoA => PA(16:1(9Z)/18:1(9Z)) + Coenzyme A; enzyme: 1-acyl-sn-glycerol-3-phosphate acyltransferase epsilon (AGPAT5)
4. PA(16:1(9Z)/18:1(9Z)) + Cytidine triphosphate => Pyrophosphate + CDP-DG(16:1(9Z)/18:1(9Z)); enzyme: Phosphatidate cytidylyltransferase 2 (CDS2); EC 2.7.7.41
5. Glycerol 3-phosphate + CDP-DG(16:1(9Z)/18:1(9Z)) => Cytidine monophosphate + PGP(16:1(9Z)/18:1(9Z)); enzyme: CDP-diacylglycerol--glycerol-3-phosphate 3-phosphatidyltransferase, mitochondrial (PGS1); EC 2.7.8.5
6. Water + PGP(16:1(9Z)/18:1(9Z)) => PG(16:1(9Z)/18:1(9Z)) + Phosphate; enzyme: Phosphatidylglycerophosphatase and protein-tyrosine phosphatase 1 (PTPMT1)
7. CDP-DG(22:6(4Z,7Z,10Z,13Z,16Z,19Z)/18:1(11Z)) + PG(16:1(9Z)/18:1(9Z)) => Cytidine monophosphate + CL(16:1(9Z)/18:1(9Z)/22:6(4Z,7Z,10Z,13Z,16Z,19Z)/18:1(11Z)); enzyme: Cardiolipin synthase (CRLS1)

Linked pathways
Glycolysis via Dihydroxyacetone phosphate

Proteins
Phosphatidate cytidylyltransferase 2 (CDS2, O95674); Cardiolipin synthase (CRLS1, Q9UJA2); CDP-diacylglycerol--glycerol-3-phosphate 3-phosphatidyltransferase, mitochondrial (PGS1, Q32NB8); Glycerol-3-phosphate acyltransferase 1, mitochondrial (GPAM, Q9HCL2); Glycerol-3-phosphate dehydrogenase [NAD(+)], cytoplasmic (GPD1, P21695); Phosphatidylglycerophosphatase and protein-tyrosine phosphatase 1 (PTPMT1, Q8WUK0); 1-acyl-sn-glycerol-3-phosphate acyltransferase epsilon (AGPAT5, Q9NUQ2)

Metabolites
CDP-DG(16:1(9Z)/18:1(9Z)); CDP-DG(22:6(4Z,7Z,10Z,13Z,16Z,19Z)/18:1(11Z)); CL(16:1(9Z)/18:1(9Z)/22:6(4Z,7Z,10Z,13Z,16Z,19Z)/18:1(11Z)); Coenzyme A; Cytidine monophosphate; Cytidine triphosphate; Dihydroxyacetone phosphate; Glycerol 3-phosphate; Hydrogen Ion; LPA(16:1(9Z)/0:0); NAD; NADH; Oleoyl-CoA; PA(16:1(9Z)/18:1(9Z)); PG(16:1(9Z)/18:1(9Z)); PGP(16:1(9Z)/18:1(9Z)); Palmitoleyl-CoA; Phosphate; Pyrophosphate; Water

Summary
Cardiolipin (CL) is an important component of the inner mitochondrial membrane where it constitutes about 20% of the total lipid composition. It is essential for the optimal function of numerous enzymes that are involved in mitochondrial energy metabolism. (Wikipedia) Cardiolipin biosynthesis occurs mainly in the mitochondria, but there also exists an alternative synthesis route for CDP-diacylglycerol that takes place in the endoplasmic reticulum. This second route may supplement this pathway. All membrane-localized enzymes are coloured dark green in the image. First, dihydroxyacetone phosphate (or glycerone phosphate) from glycolysis is used by the cytosolic enzyme glycerol-3-phosphate dehydrogenase [NAD(+)] to synthesize sn-glycerol 3-phosphate. Second, the mitochondrial outer membrane enzyme glycerol-3-phosphate acyltransferase esterifies an acyl-group to the sn-1 position of sn-glycerol 3-phosphate to form 1-acyl-sn-glycerol 3-phosphate (lysophosphatidic acid or LPA). Third, the enzyme 1-acyl-sn-glycerol-3-phosphate acyltransferase converts LPA into phosphatidic acid (PA or 1,2-diacyl-sn-glycerol 3-phosphate) by esterifying an acyl-group to the sn-2 position of the glycerol backbone. PA is then transferred to the inner mitochondrial membrane to continue cardiolipin synthesis. Fourth, magnesium-dependent phosphatidate cytidylyltransferase catalyzes the conversion of PA into CDP-diacylglycerol. Fifth, CDP-diacylglycerol--glycerol-3-phosphate 3-phosphatidyltransferase synthesizes phosphatidylglycerophosphate (PGP). Sixth, phosphatidylglycerophosphatase and protein-tyrosine phosphatase dephosphorylates PGP to form phosphatidylglycerol (PG). Last, cardiolipin synthase catalyzes the synthesis of cardiolipin by transferring a phosphatidyl group from a second CDP-diacylglycerol to PG. It requires a divalent metal cation cofactor.

References
PMID 16678169, PMID 21173190, PMID 22409430, PMID 18238778, PMID 16460752, PMID 24549054, PMID 7772607, PMID 14702039, PMID 17974005